Pathway: Fatty acid biosynthesis - Chlamydia muridarum Nigg3 clone G28.38.1
KEGG pathway cmg00061
Organism: Chlamydia muridarum Nigg3 clone G28.38.1 (Prokaryotes > Bacteria > Chlamydiota > Chlamydia)
Genes are placed on KEGG's reference pathway by orthology. The organism may not use every step.
Class: Metabolism > Lipid metabolism

Fatty acid biosynthesis, elongation (module M00083, complete in this genome):
Step 1: Acetyl-[acyl-carrier protein] + Malonyl-[acyl-carrier protein] => Acetoacetyl-[acp]. Acetyl-[acyl-carrier protein] + Malonyl-[acyl-carrier protein] <=> Acetoacetyl-[acp] + CO2 + Acyl-carrier protein (R04355, EC 2.3.1.179). Catalysed by 3-oxoacyl-[acyl-carrier-protein] synthase II: NC81_00795.
Step 2: Acetoacetyl-[acp] <=> (3R)-3-Hydroxybutanoyl-[acyl-carrier protein]. (3R)-3-Hydroxybutanoyl-[acyl-carrier protein] + NADP+ <=> Acetoacetyl-[acp] + NADPH + H+ (R04533, EC 1.1.1.100). Catalysed by 3-oxoacyl-[acyl-carrier protein] reductase: NC81_02575.
Step 3: (3R)-3-Hydroxybutanoyl-[acyl-carrier protein] <=> But-2-enoyl-[acyl-carrier protein]. (3R)-3-Hydroxybutanoyl-[acyl-carrier protein] <=> But-2-enoyl-[acyl-carrier protein] + H2O (R04428, EC 4.2.1.59). Catalysed by 3-hydroxyacyl-[acyl-carrier-protein] dehydratase: NC81_04155.
Step 4: But-2-enoyl-[acyl-carrier protein] <=> Butyryl-[acp]. Butyryl-[acp] + NAD+ <=> But-2-enoyl-[acyl-carrier protein] + NADH + H+ (R04429, EC 1.3.1.9). Catalysed by enoyl-[acyl-carrier protein] reductase I: NC81_01885. Alternatively: Butyryl-[acp] + NADP+ <=> But-2-enoyl-[acyl-carrier protein] + NADPH + H+ (R04430, EC 1.3.1.10). Catalysed by enoyl-[acyl-carrier protein] reductase I: NC81_01885.
Step 5: Butyryl-[acp] + Malonyl-[acyl-carrier protein] => 3-Oxohexanoyl-[acp]. Butyryl-[acp] + Malonyl-[acyl-carrier protein] <=> 3-Oxohexanoyl-[acp] + CO2 + Acyl-carrier protein (R04952, EC 2.3.1.179). Catalysed by 3-oxoacyl-[acyl-carrier-protein] synthase II: NC81_00795.
Step 6: 3-Oxohexanoyl-[acp] <=> (3R)-3-Hydroxyhexanoyl-[acyl-carrier protein]. (3R)-3-Hydroxyhexanoyl-[acyl-carrier protein] + NADP+ <=> 3-Oxohexanoyl-[acp] + NADPH + H+ (R04953, EC 1.1.1.100). Catalysed by 3-oxoacyl-[acyl-carrier protein] reductase: NC81_02575.
Step 7: (3R)-3-Hydroxyhexanoyl-[acyl-carrier protein] <=> trans-Hex-2-enoyl-[acp]. (3R)-3-Hydroxyhexanoyl-[acyl-carrier protein] <=> trans-Hex-2-enoyl-[acp] + H2O (R04954, EC 4.2.1.59). Catalysed by 3-hydroxyacyl-[acyl-carrier-protein] dehydratase: NC81_04155.
Step 8: trans-Hex-2-enoyl-[acp] <=> Hexanoyl-[acp]. Hexanoyl-[acp] + NAD+ <=> trans-Hex-2-enoyl-[acp] + NADH + H+ (R04955, EC 1.3.1.9). Catalysed by enoyl-[acyl-carrier protein] reductase I: NC81_01885. Alternatively: Hexanoyl-[acp] + NADP+ <=> trans-Hex-2-enoyl-[acp] + NADPH + H+ (R04956, EC 1.3.1.10). Catalysed by enoyl-[acyl-carrier protein] reductase I: NC81_01885.
Step 9: Hexanoyl-[acp] + Malonyl-[acyl-carrier protein] => 3-Oxooctanoyl-[acp]. Hexanoyl-[acp] + Malonyl-[acyl-carrier protein] <=> 3-Oxooctanoyl-[acp] + CO2 + Acyl-carrier protein (R04957, EC 2.3.1.179). Catalysed by 3-oxoacyl-[acyl-carrier-protein] synthase II: NC81_00795.
Step 10: 3-Oxooctanoyl-[acp] <=> (3R)-3-Hydroxyoctanoyl-[acyl-carrier protein]. (3R)-3-Hydroxyoctanoyl-[acyl-carrier protein] + NADP+ <=> 3-Oxooctanoyl-[acp] + NADPH + H+ (R04536, EC 1.1.1.100). Catalysed by 3-oxoacyl-[acyl-carrier protein] reductase: NC81_02575.
Step 11: (3R)-3-Hydroxyoctanoyl-[acyl-carrier protein] <=> trans-Oct-2-enoyl-[acp]. (3R)-3-Hydroxyoctanoyl-[acyl-carrier protein] <=> trans-Oct-2-enoyl-[acp] + H2O (R04537, EC 4.2.1.59). Catalysed by 3-hydroxyacyl-[acyl-carrier-protein] dehydratase: NC81_04155.
Step 12: trans-Oct-2-enoyl-[acp] <=> Octanoyl-[acp]. Octanoyl-[acp] + NAD+ <=> trans-Oct-2-enoyl-[acp] + NADH + H+ (R04958, EC 1.3.1.9). Catalysed by enoyl-[acyl-carrier protein] reductase I: NC81_01885. Alternatively: Octanoyl-[acp] + NADP+ <=> trans-Oct-2-enoyl-[acp] + NADPH + H+ (R04959, EC 1.3.1.10). Catalysed by enoyl-[acyl-carrier protein] reductase I: NC81_01885.
Step 13: Octanoyl-[acp] + Malonyl-[acyl-carrier protein] => 3-Oxodecanoyl-[acp]. Octanoyl-[acp] + Malonyl-[acyl-carrier protein] <=> 3-Oxodecanoyl-[acp] + CO2 + Acyl-carrier protein (R04960, EC 2.3.1.179). Catalysed by 3-oxoacyl-[acyl-carrier-protein] synthase II: NC81_00795.
Step 14: 3-Oxodecanoyl-[acp] <=> (3R)-3-Hydroxydecanoyl-[acyl-carrier protein]. (3R)-3-Hydroxydecanoyl-[acyl-carrier protein] + NADP+ <=> 3-Oxodecanoyl-[acp] + NADPH (R04534, EC 1.1.1.100). Catalysed by 3-oxoacyl-[acyl-carrier protein] reductase: NC81_02575.
Step 15: (3R)-3-Hydroxydecanoyl-[acyl-carrier protein] <=> trans-Dec-2-enoyl-[acp]. (3R)-3-Hydroxydecanoyl-[acyl-carrier protein] <=> trans-Dec-2-enoyl-[acp] + H2O (R04535, EC 4.2.1.59). Catalysed by 3-hydroxyacyl-[acyl-carrier-protein] dehydratase: NC81_04155.
Step 16: trans-Dec-2-enoyl-[acp] <=> Decanoyl-[acp]. Decanoyl-[acp] + NAD+ <=> trans-Dec-2-enoyl-[acp] + NADH + H+ (R04961, EC 1.3.1.9). Catalysed by enoyl-[acyl-carrier protein] reductase I: NC81_01885. Alternatively: Decanoyl-[acp] + NADP+ <=> trans-Dec-2-enoyl-[acp] + NADPH + H+ (R04962, EC 1.3.1.10). Catalysed by enoyl-[acyl-carrier protein] reductase I: NC81_01885.
Step 17: Decanoyl-[acp] + Malonyl-[acyl-carrier protein] => 3-Oxododecanoyl-[acp]. Decanoyl-[acp] + Malonyl-[acyl-carrier protein] <=> 3-Oxododecanoyl-[acp] + CO2 + Acyl-carrier protein (R04963, EC 2.3.1.179). Catalysed by 3-oxoacyl-[acyl-carrier-protein] synthase II: NC81_00795.
Step 18: 3-Oxododecanoyl-[acp] <=> (3R)-3-Hydroxydodecanoyl-[acyl-carrier protein]. (3R)-3-Hydroxydodecanoyl-[acyl-carrier protein] + NADP+ <=> 3-Oxododecanoyl-[acp] + NADPH + H+ (R04964, EC 1.1.1.100). Catalysed by 3-oxoacyl-[acyl-carrier protein] reductase: NC81_02575.
Step 19: (3R)-3-Hydroxydodecanoyl-[acyl-carrier protein] <=> trans-Dodec-2-enoyl-[acp]. (3R)-3-Hydroxydodecanoyl-[acyl-carrier protein] <=> trans-Dodec-2-enoyl-[acp] + H2O (R04965, EC 4.2.1.59). Catalysed by 3-hydroxyacyl-[acyl-carrier-protein] dehydratase: NC81_04155.
Step 20: trans-Dodec-2-enoyl-[acp] <=> Dodecanoyl-[acyl-carrier protein]. Dodecanoyl-[acyl-carrier protein] + NAD+ <=> trans-Dodec-2-enoyl-[acp] + NADH + H+ (R04724, EC 1.3.1.9). Catalysed by enoyl-[acyl-carrier protein] reductase I: NC81_01885. Alternatively: Dodecanoyl-[acyl-carrier protein] + NADP+ <=> trans-Dodec-2-enoyl-[acp] + NADPH + H+ (R04725, EC 1.3.1.10). Catalysed by enoyl-[acyl-carrier protein] reductase I: NC81_01885.
Step 21: Dodecanoyl-[acyl-carrier protein] + Malonyl-[acyl-carrier protein] => 3-Oxotetradecanoyl-[acp]. Dodecanoyl-[acyl-carrier protein] + Malonyl-[acyl-carrier protein] <=> 3-Oxotetradecanoyl-[acp] + CO2 + Acyl-carrier protein (R04726, EC 2.3.1.179). Catalysed by 3-oxoacyl-[acyl-carrier-protein] synthase II: NC81_00795.
Step 22: 3-Oxotetradecanoyl-[acp] <=> (3R)-3-Hydroxytetradecanoyl-[acyl-carrier protein]. (3R)-3-Hydroxytetradecanoyl-[acyl-carrier protein] + NADP+ <=> 3-Oxotetradecanoyl-[acp] + NADPH + H+ (R04566, EC 1.1.1.100). Catalysed by 3-oxoacyl-[acyl-carrier protein] reductase: NC81_02575.
Step 23: (3R)-3-Hydroxytetradecanoyl-[acyl-carrier protein] <=> trans-Tetradec-2-enoyl-[acp]. (3R)-3-Hydroxytetradecanoyl-[acyl-carrier protein] <=> trans-Tetradec-2-enoyl-[acp] + H2O (R04568, EC 4.2.1.59). Catalysed by 3-hydroxyacyl-[acyl-carrier-protein] dehydratase: NC81_04155.
Step 24: trans-Tetradec-2-enoyl-[acp] <=> Tetradecanoyl-[acp]. Tetradecanoyl-[acp] + NAD+ <=> trans-Tetradec-2-enoyl-[acp] + NADH + H+ (R04966, EC 1.3.1.9). Catalysed by enoyl-[acyl-carrier protein] reductase I: NC81_01885. Alternatively: Tetradecanoyl-[acp] + NADP+ <=> trans-Tetradec-2-enoyl-[acp] + NADPH + H+ (R04967, EC 1.3.1.10). Catalysed by enoyl-[acyl-carrier protein] reductase I: NC81_01885.
Step 25: Tetradecanoyl-[acp] + Malonyl-[acyl-carrier protein] => 3-Oxohexadecanoyl-[acp]. Tetradecanoyl-[acp] + Malonyl-[acyl-carrier protein] <=> 3-Oxohexadecanoyl-[acp] + CO2 + Acyl-carrier protein (R04968, EC 2.3.1.179). Catalysed by 3-oxoacyl-[acyl-carrier-protein] synthase II: NC81_00795.
Step 26: 3-Oxohexadecanoyl-[acp] <=> (3R)-3-Hydroxypalmitoyl-[acyl-carrier protein]. (3R)-3-Hydroxypalmitoyl-[acyl-carrier protein] + NADP+ <=> 3-Oxohexadecanoyl-[acp] + NADPH + H+ (R04543, EC 1.1.1.100). Catalysed by 3-oxoacyl-[acyl-carrier protein] reductase: NC81_02575.
Step 27: (3R)-3-Hydroxypalmitoyl-[acyl-carrier protein] <=> trans-Hexadec-2-enoyl-[acp]. (3R)-3-Hydroxypalmitoyl-[acyl-carrier protein] <=> trans-Hexadec-2-enoyl-[acp] + H2O (R04544, EC 4.2.1.59). Catalysed by 3-hydroxyacyl-[acyl-carrier-protein] dehydratase: NC81_04155.
Step 28: trans-Hexadec-2-enoyl-[acp] <=> Hexadecanoyl-[acp]. Hexadecanoyl-[acp] + NAD+ <=> trans-Hexadec-2-enoyl-[acp] + NADH + H+ (R04969, EC 1.3.1.9). Catalysed by enoyl-[acyl-carrier protein] reductase I: NC81_01885. Alternatively: Hexadecanoyl-[acp] + NADP+ <=> trans-Hexadec-2-enoyl-[acp] + NADPH + H+ (R04970, EC 1.3.1.10). Catalysed by enoyl-[acyl-carrier protein] reductase I: NC81_01885.

Fatty acid biosynthesis, initiation (module M00082, complete in this genome):
Step 1: Acetyl-CoA <=> Malonyl-CoA. ATP + Acetyl-CoA + HCO3- <=> ADP + Orthophosphate + Malonyl-CoA (R00742, EC 6.4.1.2). Catalysed by acetyl-CoA carboxylase, biotin carboxylase subunit: NC81_01985; acetyl-CoA carboxylase carboxyl transferase subunit alpha: NC81_02715; acetyl-CoA carboxylase carboxyl transferase subunit beta: NC81_02860; acetyl-CoA carboxylase biotin carboxyl carrier protein: NC81_01980.
Step 2: Malonyl-CoA => Malonyl-[acyl-carrier protein]. Malonyl-CoA + Acyl-carrier protein <=> CoA + Malonyl-[acyl-carrier protein] (R01626, EC 2.3.1.39). Catalysed by [acyl-carrier-protein] S-malonyltransferase: NC81_02580.
Step 3: From the substrate of step 1: Acetyl-CoA => Acetyl-[acyl-carrier protein]. Reaction R01624. No gene is listed for this step.
Step 4: Acetyl-[acyl-carrier protein] + Malonyl-[acyl-carrier protein] => Acetoacetyl-[acp]. Reaction R04355 (NC81_00795), as in step 1 of module M00083.
Alternative to steps 3-4: Acetyl-CoA + Malonyl-[acyl-carrier protein] => Acetoacetyl-[acp]. Acetyl-CoA + Malonyl-[acyl-carrier protein] <=> Acetoacetyl-[acp] + CoA + CO2 (R10707, EC 2.3.1.180). Catalysed by 3-oxoacyl-[acyl-carrier-protein] synthase III: NC81_02585.

Further reactions:
Acyl-[acyl-carrier protein] + Malonyl-[acyl-carrier protein] => 3-Oxoacyl-[acyl-carrier protein]. Acyl-[acyl-carrier protein] + Malonyl-[acyl-carrier protein] <=> 3-Oxoacyl-[acyl-carrier protein] + CO2 + Acyl-carrier protein (R02768, EC 2.3.1.179). Catalysed by 3-oxoacyl-[acyl-carrier-protein] synthase II: NC81_00795.
3-Oxoacyl-[acyl-carrier protein] <=> (3R)-3-Hydroxyacyl-[acyl-carrier protein]. (3R)-3-Hydroxyacyl-[acyl-carrier protein] + NADP+ <=> 3-Oxoacyl-[acyl-carrier protein] + NADPH + H+ (R02767, EC 1.1.1.100). Catalysed by 3-oxoacyl-[acyl-carrier protein] reductase: NC81_02575.
(3R)-3-Hydroxyacyl-[acyl-carrier protein] <=> trans-2,3-Dehydroacyl-[acyl-carrier protein]. (3R)-3-Hydroxyacyl-[acyl-carrier protein] <=> trans-2,3-Dehydroacyl-[acyl-carrier protein] + H2O (R10208, EC 4.2.1.59). Catalysed by 3-hydroxyacyl-[acyl-carrier-protein] dehydratase: NC81_04155.
trans-2,3-Dehydroacyl-[acyl-carrier protein] <=> Acyl-[acyl-carrier protein]. Acyl-[acyl-carrier protein] + NAD+ <=> trans-2,3-Dehydroacyl-[acyl-carrier protein] + NADH + H+ (R01403, EC 1.3.1.9). Catalysed by enoyl-[acyl-carrier protein] reductase I: NC81_01885.
trans-2,3-Dehydroacyl-[acyl-carrier protein] <=> Acyl-[acyl-carrier protein]. Acyl-[acyl-carrier protein] + NADP+ <=> trans-2,3-Dehydroacyl-[acyl-carrier protein] + NADPH + H+ (R01404, EC 1.3.1.10). Catalysed by enoyl-[acyl-carrier protein] reductase I: NC81_01885.
Hexadecanoyl-[acp] + Malonyl-[acyl-carrier protein] => 3-Oxostearoyl-[acp]. Hexadecanoyl-[acp] + Malonyl-[acyl-carrier protein] <=> 3-Oxostearoyl-[acp] + Acyl-carrier protein + CO2 (R07762, EC 2.3.1.179). Catalysed by 3-oxoacyl-[acyl-carrier-protein] synthase II: NC81_00795.
3-Oxostearoyl-[acp] <=> (3R)-3-Hydroxyoctadecanoyl-[acyl-carrier protein]. 3-Oxostearoyl-[acp] + NADPH + H+ <=> (3R)-3-Hydroxyoctadecanoyl-[acyl-carrier protein] + NADP+ (R07763, EC 1.1.1.100). Catalysed by 3-oxoacyl-[acyl-carrier protein] reductase: NC81_02575.
(3R)-3-Hydroxyoctadecanoyl-[acyl-carrier protein] <=> (2E)-Octadecenoyl-[acp]. (3R)-3-Hydroxyoctadecanoyl-[acyl-carrier protein] <=> (2E)-Octadecenoyl-[acp] + H2O (R07764, EC 2.3.1.-, 4.2.1.-). Catalysed by 3-hydroxyacyl-[acyl-carrier-protein] dehydratase: NC81_04155.
(2E)-Octadecenoyl-[acp] <=> Octadecanoyl-[acyl-carrier protein]. (2E)-Octadecenoyl-[acp] + NADH + H+ <=> Octadecanoyl-[acyl-carrier protein] + NAD+ (R07765, EC 1.3.1.9). Catalysed by enoyl-[acyl-carrier protein] reductase I: NC81_01885.

Other genes on the map:
NC81_02570: acyl carrier protein [K02078]

Modules complete in this genome:
Fatty acid biosynthesis, initiation (M00082)
Fatty acid biosynthesis, elongation (M00083)
